Vitamin B6 metabolism in Blautia nov ERR2230130
Subsystem of AGORA2 Blautia nov ERR2230130, a genome-scale metabolic model of Blautia nov ERR2230130, version 2.01. It holds 7 reactions and 4 genes.

1. Erythrose 4-phosphate dehydrogenase, EC 1.2.1.72
   D-Erythrose 4-phosphate + H2O + NAD+ <-> 4-Phospho-D-erythronate + 2 H+ + NADH  (cytosol)
   Genes: ERR2230130.contigs.RAST.CDS.3180

2. Pyridoxine biosynthesis glutamine amidotransferase, EC 2.4.2.-
   Glyceraldehyde 3-phosphate + L-glutamine + D-ribulose 5-phosphate(2-) -> L-glutamate + 3 H2O + H+ + phosphate + Pyridoxal 5-phosphate  (cytosol)

3. O-Phospho-4-hydroxy-L-threonine:2-oxoglutarate aminotransferase, EC 2.6.1.52
   L-glutamate + 2-Oxo-3-hydroxy-4-phosphobutanoate <-> 2-Oxoglutarate + O-Phospho-4-hydroxy-L-threonine  (cytosol)
   Genes: ERR2230130.contigs.RAST.CDS.3341

4. 4-Hydroxy-L-threonine synthase, EC 4.2.3.1
   H2O + O-Phospho-4-hydroxy-L-threonine -> 4-Hydroxy-L-threonine + phosphate  (cytosol)
   Genes: ERR2230130.contigs.RAST.CDS.338

5. Pyridoxamine Kinase, EC 2.7.1.35
   ATP + Pyridoxamine -> ADP + H+ + Pyridoxamine 5-phosphate  (cytosol)
   Genes: ERR2230130.contigs.RAST.CDS.820

6. Pyridoxal Kinase, EC 2.7.1.35
   ATP + Pyridoxal -> ADP + H+ + Pyridoxal 5-phosphate  (cytosol)
   Genes: ERR2230130.contigs.RAST.CDS.820

7. Pyridoxine Kinase, EC 2.7.1.35
   ATP + Pyridoxine -> ADP + H+ + Pyridoxine 5-phosphate  (cytosol)
   Genes: ERR2230130.contigs.RAST.CDS.820

Genes: ERR2230130.contigs.RAST.CDS.338, ERR2230130.contigs.RAST.CDS.3180, ERR2230130.contigs.RAST.CDS.3341, ERR2230130.contigs.RAST.CDS.820